# De Novo Triacylglycerol Biosynthesis TG(16:0/22:0/18:0) (SMP0017715, PW018590)

Organism: Homo sapiens
Category: Metabolite Pathway / Metabolic

## Description
A triglyceride (TG, triacylglycerol, TAG, or triacylglyceride) is an ester derived from glycerol and three fatty acids. Triglycerides are the main constituents of body fat in humans and other animals, as well as vegetable fat. They are also present in the blood to enable the bidirectional transference of adipose fat and blood glucose from the liver, and are a major component of human skin oils. (Wikipedia) De novo biosynthesis of triglycerides is also known as the phosphatidic acid pathway, and it is mainly associated with the liver and adipose tissue. All membrane-localized enzymes are coloured dark green in the image. First, dihydroxyacetone phosphate (or glycerone phosphate) from glycolysis is used by the cytosolic enzyme glycerol-3-phosphate dehydrogenase [NAD(+)] to synthesize sn-glycerol 3-phosphate. Second, the mitochondrial outer membrane enzyme glycerol-3-phosphate acyltransferase esterifies an acyl-group to the sn-1 position of sn-glycerol 3-phosphate to form 1-acyl-sn-glycerol 3-phosphate (lysophosphatidic acid or LPA). The next three steps are localized to the endoplasmic reticulum membrane. The enzyme 1-acyl-sn-glycerol-3-phosphate acyltransferase converts LPA into phosphatidic acid (1,2-diacyl-sn-glycerol 3-phosphate) by esterifying an acyl-group to the sn-2 position of the glycerol backbone. Next, magnesium-dependent phosphatidate phosphatase catalyzes the conversion of phosphatidic acid into diacylglycerol. Last, the enzyme diacylglycerol O-acyltransferase synthesizes triacylglycerol from diacylglycerol and a fatty acyl-CoA.

## Steps
1. NADH + Dihydroxyacetone phosphate + Hydrogen Ion => NAD + Glycerol 3-phosphate; enzyme: Glycerol-3-phosphate dehydrogenase [NAD(+)], cytoplasmic (GPD1)
2. Palmityl-CoA + Glycerol 3-phosphate => Coenzyme A + LPA(16:0/0:0); enzyme: Glycerol-3-phosphate acyltransferase 1, mitochondrial (GPAM)
3. Docosanoyl-CoA + LPA(16:0/0:0) => Coenzyme A + PA(16:0/22:0); enzyme: 1-acyl-sn-glycerol-3-phosphate acyltransferase alpha (AGPAT1)
4. Water + PA(16:0/22:0) => DG(16:0/22:0/0:0) + Phosphate; enzyme: Phosphatidate phosphatase LPIN1 (LPIN1)
5. Stearoyl-CoA + DG(16:0/22:0/0:0) => Coenzyme A + TG(16:0/22:0/18:0); enzyme: Diacylglycerol O-acyltransferase 1 (DGAT1)

## Linked pathways
Glycolysis via Dihydroxyacetone phosphate

## Proteins
1-acyl-sn-glycerol-3-phosphate acyltransferase alpha (AGPAT1, Q99943); Diacylglycerol O-acyltransferase 1 (DGAT1, O75907); Glycerol-3-phosphate acyltransferase 1, mitochondrial (GPAM, Q9HCL2); Glycerol-3-phosphate dehydrogenase [NAD(+)], cytoplasmic (GPD1, P21695); Phosphatidate phosphatase LPIN1 (LPIN1, Q14693)

## Metabolites
Coenzyme A; DG(16:0/22:0/0:0); Dihydroxyacetone phosphate; Docosanoyl-CoA; Glycerol 3-phosphate; Hydrogen Ion; LPA(16:0/0:0); NAD; NADH; PA(16:0/22:0); Palmityl-CoA; Phosphate; Stearoyl-CoA; TG(16:0/22:0/18:0); Water

## References
PMID 18238778, PMID 21873652, PMID 16214399, PMID 8944226, PMID 24549054, PMID 7772607, PMID 14702039, PMID 17974005